Anaplerotic Reactions in an organism or community that the file does not name
Subsystem of CP050291 (sDiegoMart/coralme), a genome-scale metabolic model of an organism or community that the file does not name. It holds 6 reactions and 5 genes.
The model file names no subsystems; reactions are grouped by the subsystem or pathway that their identifiers have in BiGG, VMH, KEGG or MetaCyc, so a group may be only a fragment of its pathway.

1. Malate synthase (MALS), EC 2.3.3.9
   H2O + Acetyl-CoA + Glyoxylate -> H+ + CoA + L-Malate  (cytosol)
   Genes: G_PA14_06290 [HAV28_23525]

2. Malic enzyme (NAD) (ME1), EC 1.1.1.38, 1.1.1.39, 1.1.1.40
   NAD+ + L-Malate -> NADH + Pyruvate + CO2  (cytosol)
   Genes: G_PA14_66680 [HAV28_01610]

3. Malic enzyme (NADP) (ME2), EC 1.1.1.40
   NADP+ + L-Malate -> NADPH + Pyruvate + CO2  (cytosol)
   Genes: G_PA14_66680 [HAV28_01610]

4. Inorganic diphosphatase (PPA), EC 3.6.1.1
   H2O + Diphosphate -> 2 Phosphate + H+  (cytosol)
   Genes: G_PA14_11690 [HAV28_22510]

5. Phosphoenolpyruvate carboxylase (PPC), EC 4.1.1.31
   H2O + CO2 + Phosphoenolpyruvate -> Phosphate + H+ + Oxaloacetate  (cytosol)
   Genes: G_PA14_16690 [HAV28_05880]

6. Phosphoenolpyruvate carboxykinase (PPCK), EC 4.1.1.49
   ATP + Oxaloacetate -> ADP + CO2 + Phosphoenolpyruvate  (cytosol)
   Genes: G_PA14_68580 [HAV28_24080]

Genes: G_PA14_06290, G_PA14_11690, G_PA14_16690, G_PA14_68580, G_PA14_66680